SRR22360841_bin.2 (ParkinsonLab/Chicken_microbiome): glycolysis II (from fructose 6-phosphate)
Organism: an organism or community that the file does not name
30 reactions and 5 genes.

1. ATP:pyruvate 2-O-phosphotransferase, EC 2.7.1.40
   H+ + ADP + Phosphoenolpyruvate -> ATP + Pyruvate  (cytosol)
   Genes: k141_4734_1069_17

2. GTP:pyruvate 2-O-phosphotransferase, EC 2.7.1.40
   H+ + Phosphoenolpyruvate + GDP -> Pyruvate + GTP  (cytosol)
   Genes: k141_4734_1069_17

3. UTP:pyruvate 2-O-phosphotransferase, EC 2.7.1.40
   H+ + UDP + Phosphoenolpyruvate -> Pyruvate + UTP  (cytosol)
   Genes: k141_4734_1069_17

4. UTP:D-fructose-6-phosphate 1-phosphotransferase, EC 2.7.1.11
   UTP + D-fructose-6-phosphate -> H+ + UDP + D-fructose-1,6-bisphosphate  (cytosol)
   Genes: k141_16610_1798_737

5. D-Fructose-1,6-bisphosphate 1-phosphohydrolase, EC 3.1.3.11
   H2O + D-fructose-1,6-bisphosphate -> Phosphate + D-fructose-6-phosphate  (cytosol)
   Genes: k141_16641_2017_128

6. ATP:D-fructose-6-phosphate 1-phosphotransferase, EC 2.7.1.11
   ATP + D-fructose-6-phosphate -> H+ + ADP + D-fructose-1,6-bisphosphate  (cytosol)
   Genes: k141_16610_1798_737

7. CTP:D-fructose-6-phosphate 1-phosphotransferase, EC 2.7.1.11
   CTP + D-fructose-6-phosphate -> H+ + CDP + D-fructose-1,6-bisphosphate  (cytosol)
   Genes: k141_16610_1798_737

8. CTP:pyruvate 2-O-phosphotransferase, EC 2.7.1.40
   H+ + Phosphoenolpyruvate + CDP -> Pyruvate + CTP  (cytosol)
   Genes: k141_4734_1069_17

9. CTP:Sedoheptulose 7-phosphate 1-phosphotransferase, EC 2.7.1.11
   CTP + Sedoheptulose7-phosphate -> H+ + CDP + Sedoheptulose 1,7-bisphosphate  (cytosol)
   Genes: k141_16610_1798_737

10. CTP:D-Tagatose 6-phosphate 1-phosphotransferase, EC 2.7.1.11
   CTP + D-Tagatose 6-phosphate -> H+ + CDP + D-Tagatose 1,6-biphosphate  (cytosol)
   Genes: k141_16610_1798_737

11. CTP:D-fructose-6-phosphate 1-phosphotransferase, EC 2.7.1.11
   CTP + 6-O-phosphonato-beta-D-fructofuranose -> H+ + CDP + 1,6-di-O-phosphonato-beta-D-fructofuranose  (cytosol)
   Genes: k141_16610_1798_737

12. beta-D-Fructose 1,6-bisphosphate 1-phosphohydrolase, EC 3.1.3.11
   H2O + 1,6-di-O-phosphonato-beta-D-fructofuranose -> Phosphate + 6-O-phosphonato-beta-D-fructofuranose  (cytosol)
   Genes: k141_16641_2017_128

13. UTP:D-fructose-6-phosphate 1-phosphotransferase, EC 2.7.1.11
   UTP + 6-O-phosphonato-beta-D-fructofuranose -> H+ + UDP + 1,6-di-O-phosphonato-beta-D-fructofuranose  (cytosol)
   Genes: k141_16610_1798_737

14. Fructose-bisphosphatase, EC 3.1.3.11
   H2O + 1,6-di-O-phosphonato-beta-D-fructofuranose -> Phosphate + D-fructose-6-phosphate  (cytosol)
   Genes: k141_16641_2017_128

15. ITP:D-fructose-6-phosphate 1-phosphotransferase, EC 2.7.1.11
   ITP + D-fructose-6-phosphate -> H+ + IDP + D-fructose-1,6-bisphosphate  (cytosol)
   Genes: k141_16610_1798_737

16. ITP:pyruvate 2-O-phosphotransferase, EC 2.7.1.40
   H+ + Phosphoenolpyruvate + IDP -> Pyruvate + ITP  (cytosol)
   Genes: k141_4734_1069_17

17. ITP:Sedoheptulose 7-phosphate 1-phosphotransferase, EC 2.7.1.11
   ITP + Sedoheptulose7-phosphate -> H+ + IDP + Sedoheptulose 1,7-bisphosphate  (cytosol)
   Genes: k141_16610_1798_737

18. ITP:D-Tagatose 6-phosphate 1-phosphotransferase, EC 2.7.1.11
   ITP + D-Tagatose 6-phosphate -> H+ + IDP + D-Tagatose 1,6-biphosphate  (cytosol)
   Genes: k141_16610_1798_737

19. ITP:D-fructose-6-phosphate 1-phosphotransferase, EC 2.7.1.11
   ITP + 6-O-phosphonato-beta-D-fructofuranose -> H+ + IDP + 1,6-di-O-phosphonato-beta-D-fructofuranose  (cytosol)
   Genes: k141_16610_1798_737

20. ATP:D-fructose-6-phosphate 1-phosphotransferase, EC 2.7.1.11
   ATP + 6-O-phosphonato-beta-D-fructofuranose -> H+ + ADP + 1,6-di-O-phosphonato-beta-D-fructofuranose  (cytosol)
   Genes: k141_16610_1798_737

21. UTP:Sedoheptulose 7-phosphate 1-phosphotransferase, EC 2.7.1.11
   UTP + Sedoheptulose7-phosphate -> H+ + UDP + Sedoheptulose 1,7-bisphosphate  (cytosol)
   Genes: k141_16610_1798_737

22. UTP:D-Tagatose 6-phosphate 1-phosphotransferase, EC 2.7.1.11
   UTP + D-Tagatose 6-phosphate -> H+ + UDP + D-Tagatose 1,6-biphosphate  (cytosol)
   Genes: k141_16610_1798_737

23. D-glyceraldehyde-3-phosphate aldose-ketose-isomerase, EC 5.3.1.1
   Glyceraldehyde3-phosphate <-> Glycerone-phosphate  (cytosol)
   Genes: k141_9380_799_1536

24. D-Glyceraldehyde-3-phosphate:NAD+ oxidoreductase(phosphorylating), EC 1.2.1.12
   Phosphate + NAD + Glyceraldehyde3-phosphate <-> H+ + NADH + 1,3-Bisphospho-D-glycerate  (cytosol)
   Genes: k141_11537_768_4

25. dATP:pyruvate 2-O-phosphotransferase, EC 2.7.1.40
   H+ + Phosphoenolpyruvate + dADP -> Pyruvate + dATP  (cytosol)
   Genes: k141_4734_1069_17

26. 2-Phospho-D-glycerate 2,3-phosphomutase, EC 5.4.2.12
   2-Phospho-D-glycerate <-> 3-Phosphoglycerate  (cytosol)

27. ATP:Sedoheptulose 7-phosphate 1-phosphotransferase, EC 2.7.1.11
   ATP + Sedoheptulose7-phosphate -> H+ + ADP + Sedoheptulose 1,7-bisphosphate  (cytosol)
   Genes: k141_16610_1798_737

28. dGTP:pyruvate 2-O-phosphotransferase, EC 2.7.1.40
   H+ + Phosphoenolpyruvate + dGDP -> Pyruvate + dGTP  (cytosol)
   Genes: k141_4734_1069_17

29. NTP:pyruvate O2-phosphotransferase, EC 2.7.1.40
   H+ + Phosphoenolpyruvate + NDP -> Pyruvate + NTP  (cytosol)
   Genes: k141_4734_1069_17

30. ATP:D-tagatose-6-phosphate 1-phosphotransferase, EC 2.7.1.11
   ATP + D-Tagatose 6-phosphate -> H+ + ADP + D-Tagatose 1,6-biphosphate  (cytosol)
   Genes: k141_16610_1798_737

Genes: k141_4734_1069_17, k141_16610_1798_737, k141_16641_2017_128, k141_9380_799_1536, k141_11537_768_4